One subsystem of AGORA 1.03 Acinetobacter junii SH205, a genome-scale metabolic model of Acinetobacter junii SH205: 9 reactions and 8 genes.

- Acetyl-CoA + Butanoyl-CoA <=> 3-Oxohexanoyl-CoA + CoA in the cytosol. acetyl-CoA C-acyltransferase (butanoyl-CoA) (r) (EC 2.3.1.16, 2.3.1.9), encoded by 575587.3.peg.1177 or 575587.3.peg.1177 or 575587.3.peg.1188 or 575587.3.peg.2363 or 575587.3.peg.2363 or 575587.3.peg.525 or 575587.3.peg.525 or 575587.3.peg.835.
- Acetyl-CoA + Hexanoyl-CoA (n-C6:0CoA) <=> 3-Oxooctanoyl-CoA + CoA in the cytosol. acetyl-CoA C-acyltransferase (hexanoyl-CoA) (r) (EC 2.3.1.9), encoded by 575587.3.peg.1177 or 575587.3.peg.2363 or 575587.3.peg.525.
- Acetyl-CoA + Octanoyl-CoA (n-C8:0CoA) <=> 3-Oxodecanoyl-CoA + CoA in the cytosol. acetyl-CoA C-acyltransferase (octanoyl-CoA) (r) (EC 2.3.1.16, 2.3.1.9), encoded by 575587.3.peg.1177 or 575587.3.peg.2363 or 575587.3.peg.525.
- Acetyl-CoA + Decanoyl-CoA (n-C10:0CoA) <=> 3-Oxododecanoyl-CoA + CoA in the cytosol. acetyl-CoA C-acyltransferase (decanoyl-CoA) (r) (EC 2.3.1.9), encoded by 575587.3.peg.1177 or 575587.3.peg.2363 or 575587.3.peg.525.
- Acetyl-CoA + Dodecanoyl-CoA (n-C12:0CoA) <=> 3-Oxotetradecanoyl-CoA + CoA in the cytosol. acetyl-CoA C-acyltransferase (dodecanoyl-CoA) (r) (EC 2.3.1.16, 2.3.1.9), encoded by 575587.3.peg.1177 or 575587.3.peg.2363 or 575587.3.peg.525.
- Acetyl-CoA + Tetradecanoyl-CoA (n-C14:0CoA) <=> 3-oxopalmitoyl-CoA(4-) + CoA in the cytosol. acetyl-CoA C-acyltransferase (tetradecanoyl-CoA) (r) (EC 2.3.1.155, 2.3.1.16, 2.3.1.9), encoded by 575587.3.peg.1177 or 575587.3.peg.2363 or 575587.3.peg.525.
- Acetyl-CoA + ATP + Bicarbonate => ADP + H+ + Malonyl-CoA + phosphate in the cytosol. Acetyl Coenzyme A Carboxylase (EC 6.4.1.2), encoded by 575587.3.peg.1628.
- acyl carrier protein + Malonyl-CoA <=> CoA + Malonyl-[acyl-carrier protein] in the cytosol. Malonyl Coenzyme A-Acp Transacylase (EC 2.3.1.-, 2.3.1.0, 2.3.1.39), encoded by 575587.3.peg.1606.
- acyl carrier protein + Acetyl-CoA <=> Acetyl-ACP + CoA in the cytosol. Acetyl Coenzyme A Acp Transacylase (EC 2.3.1.-, 2.3.1.179, 2.3.1.180), encoded by 575587.3.peg.1073.

Subsystem: Fatty acid oxidation